blankName (saracardoso/Metabolic_Models): Formation and hydrolysis of cholesterol esters
Organism: Homo sapiens
173 reactions and 4 genes.

reaction | equation | compartment | EC | gene rule | PMID
MAR03538 | cholesterol-ester-laur + H2O -> cholesterol + H+ + lauric acid | lysosome | 3.1.1.13 | LIPA or CEL | - Closed in the default model.
MAR03539 | cholesterol-ester-tridec + H2O -> cholesterol + H+ + tridecylic acid | lysosome | 3.1.1.13 | LIPA or CEL | - Closed in the default model.
MAR03540 | cholesterol-ester-myrist + H2O -> cholesterol + H+ + myristic acid | lysosome | 3.1.1.13 | LIPA or CEL | - Closed in the default model.
MAR03541 | cholesterol-ester-9-tetrade + H2O -> (9E)-tetradecenoic acid + cholesterol + H+ | lysosome | 3.1.1.13 | LIPA or CEL | - Closed in the default model.
MAR03542 | cholesterol-ester-7-tetrade + H2O -> (7Z)-tetradecenoic acid + cholesterol + H+ | lysosome | 3.1.1.13 | LIPA or CEL | - Closed in the default model.
MAR03543 | cholesterol-ester-5-tetra + H2O -> cholesterol + H+ + physeteric acid | lysosome | 3.1.1.13 | LIPA or CEL | - Closed in the default model.
MAR03544 | cholesterol-ester-penta + H2O -> cholesterol + H+ + pentadecylic acid | lysosome | 3.1.1.13 | LIPA or CEL | - Closed in the default model.
MAR03545 | cholesterol-ester-palm + H2O -> cholesterol + H+ + palmitate | lysosome | 3.1.1.13 | LIPA or CEL | 11230747, 8112342 Closed in the default model.
MAR03546 | cholesterol-ester-7-hexa + H2O -> 7-palmitoleic acid + cholesterol + H+ | lysosome | 3.1.1.13 | LIPA or CEL | - Closed in the default model.
MAR03547 | cholesterol-ester-palmn + H2O -> cholesterol + H+ + palmitolate | lysosome | 3.1.1.13 | LIPA or CEL | - Closed in the default model.
MAR03548 | cholesterol-ester-hepta + H2O -> cholesterol + H+ + margaric acid | lysosome | 3.1.1.13 | LIPA or CEL | - Closed in the default model.
MAR03549 | cholesterol-ester-10-hepta + H2O -> (10Z)-heptadecenoic acid + cholesterol + H+ | lysosome | 3.1.1.13 | LIPA or CEL | - Closed in the default model.
MAR03550 | cholesterol-ester-9-heptade + H2O -> 9-heptadecylenic acid + cholesterol + H+ | lysosome | 3.1.1.13 | LIPA or CEL | - Closed in the default model.
MAR03551 | cholesterol-ester-stea + H2O -> cholesterol + H+ + stearate | lysosome | 3.1.1.13 | LIPA or CEL | 11230747, 8112342 Closed in the default model.
MAR03552 | cholesterol-ester-ol + H2O -> cholesterol + H+ + oleate | lysosome | 3.1.1.13 | LIPA or CEL | 11230747, 8112342 Closed in the default model.
MAR03553 | cholesterol-ester-13-octade + H2O -> (13Z)-octadecenoic acid + cholesterol + H+ | lysosome | 3.1.1.13 | LIPA or CEL | - Closed in the default model.
MAR03554 | cholesterol-ester-cis-vac + H2O -> cholesterol + cis-vaccenic acid + H+ | lysosome | 3.1.1.13 | LIPA or CEL | - Closed in the default model.
MAR03555 | cholesterol-ester-9-octa + H2O -> cholesterol + elaidate + H+ | lysosome | 3.1.1.13 | LIPA or CEL | - Closed in the default model.
MAR03556 | cholesterol-ester-7-octade + H2O -> (7Z)-octadecenoic acid + cholesterol + H+ | lysosome | 3.1.1.13 | LIPA or CEL | - Closed in the default model.
MAR03557 | cholesterol-ester-6,9-octa + H2O -> (6Z,9Z)-octadecadienoic acid + cholesterol + H+ | lysosome | 3.1.1.13 | LIPA or CEL | - Closed in the default model.
MAR03558 | cholesterol-ester-nanode + H2O -> cholesterol + H+ + nonadecylic acid | lysosome | 3.1.1.13 | LIPA or CEL | - Closed in the default model.
MAR03559 | cholesterol-ester-eico + H2O -> cholesterol + eicosanoate + H+ | lysosome | 3.1.1.13 | LIPA or CEL | - Closed in the default model.
MAR03560 | cholesterol-ester-13-eicose + H2O -> (13Z)-eicosenoic acid + cholesterol + H+ | lysosome | 3.1.1.13 | LIPA or CEL | - Closed in the default model.
MAR03561 | cholesterol-ester-11-eico + H2O -> cholesterol + cis-gondoic acid + H+ | lysosome | 3.1.1.13 | LIPA or CEL | - Closed in the default model.
MAR03562 | cholesterol-ester-9-eicose + H2O -> 9-eicosenoic acid + cholesterol + H+ | lysosome | 3.1.1.13 | LIPA or CEL | - Closed in the default model.
MAR03563 | cholesterol-ester-8,11-eico + H2O -> 8,11-eicosadienoic acid + cholesterol + H+ | lysosome | 3.1.1.13 | LIPA or CEL | - Closed in the default model.
MAR03564 | cholesterol-ester-5,8,11-eico + H2O -> cholesterol + H+ + mead acid | lysosome | 3.1.1.13 | LIPA or CEL | - Closed in the default model.
MAR03565 | cholesterol-ester-heneico + H2O -> cholesterol + H+ + henicosanoic acid | lysosome | 3.1.1.13 | LIPA or CEL | - Closed in the default model.
MAR03566 | cholesterol-ester-docosa + H2O -> behenic acid + cholesterol + H+ | lysosome | 3.1.1.13 | LIPA or CEL | - Closed in the default model.
MAR03567 | cholesterol-ester-13-docose + H2O -> cholesterol + cis-erucic acid + H+ | lysosome | 3.1.1.13 | LIPA or CEL | - Closed in the default model.
MAR03568 | cholesterol-ester-11-docose + H2O -> cholesterol + cis-cetoleic acid + H+ | lysosome | 3.1.1.13 | LIPA or CEL | - Closed in the default model.
MAR03569 | cholesterol-ester-trico + H2O -> cholesterol + H+ + tricosanoic acid | lysosome | 3.1.1.13 | LIPA or CEL | - Closed in the default model.
MAR03570 | cholesterol-ester-tetraco + H2O -> cholesterol + H+ + lignocerate | lysosome | 3.1.1.13 | LIPA or CEL | - Closed in the default model.
MAR03571 | cholesterol-ester-15-tetra + H2O -> cholesterol + H+ + nervonic acid | lysosome | 3.1.1.13 | LIPA or CEL | - Closed in the default model.
MAR03572 | cholesterol-ester-hexacosa + H2O -> cerotic acid + cholesterol + H+ | lysosome | 3.1.1.13 | LIPA or CEL | - Closed in the default model.
MAR03573 | cholesterol-ester-hexecose + H2O -> cholesterol + H+ + ximenic acid | lysosome | 3.1.1.13 | LIPA or CEL | - Closed in the default model.
MAR03574 | cholesterol-ester-linolen + H2O -> cholesterol + H+ + linolenate | lysosome | 3.1.1.13 | LIPA or CEL | - Closed in the default model.
MAR03575 | cholesterol-ester-6,9,12,15-octa + H2O -> cholesterol + H+ + stearidonic acid | lysosome | 3.1.1.13 | LIPA or CEL | - Closed in the default model.
MAR03576 | cholesterol-ester-8,11,14,17-eico + H2O -> cholesterol + H+ + omega-3-arachidonic acid | lysosome | 3.1.1.13 | LIPA or CEL | - Closed in the default model.
MAR03577 | cholesterol-ester-5,8,11,14,17-eico + H2O -> cholesterol + EPA + H+ | lysosome | 3.1.1.13 | LIPA or CEL | - Closed in the default model.
MAR03578 | cholesterol-ester-7,10,13,16,19-docosa + H2O -> cholesterol + DPA + H+ | lysosome | 3.1.1.13 | LIPA or CEL | - Closed in the default model.
MAR03579 | cholesterol-ester-9,12,15,18,21-tetra + H2O -> (9Z,12Z,15Z,18Z,21Z)-TPA + cholesterol + H+ | lysosome | 3.1.1.13 | LIPA or CEL | - Closed in the default model.
MAR03580 | cholesterol-ester-6,9,12,15,18,21-tetra + H2O -> (6Z,9Z,12Z,15Z,18Z,21Z)-THA + cholesterol + H+ | lysosome | 3.1.1.13 | LIPA or CEL | - Closed in the default model.
MAR03581 | cholesterol-ester-4,7,10,13,16,19-doco + H2O -> cholesterol + DHA + H+ | lysosome | 3.1.1.13 | LIPA or CEL | - Closed in the default model.
MAR03582 | cholesterol-ester-11,14,17-eico + H2O -> (11Z,14Z,17Z)-eicosatrienoic acid + cholesterol + H+ | lysosome | 3.1.1.13 | LIPA or CEL | - Closed in the default model.
MAR03583 | cholesterol-ester-13,16,19-doco + H2O -> 13,16,19-docosatrienoic acid + cholesterol + H+ | lysosome | 3.1.1.13 | LIPA or CEL | - Closed in the default model.
MAR03584 | cholesterol-ester-10,13,16,19-docosa + H2O -> 10,13,16,19-docosatetraenoic acid + cholesterol + H+ | lysosome | 3.1.1.13 | LIPA or CEL | - Closed in the default model.
MAR03585 | cholesterol-ester-12,15,18,21-tetracosa + H2O -> 12,15,18,21-tetracosatetraenoic acid + cholesterol + H+ | lysosome | 3.1.1.13 | LIPA or CEL | - Closed in the default model.
MAR03586 | cholesterol-ester-lin + H2O -> cholesterol + H+ + linoleate | lysosome | 3.1.1.13 | LIPA or CEL | 11230747, 8112342 Closed in the default model.
MAR03587 | cholesterol-ester-gamma-lin + H2O -> cholesterol + gamma-linolenate + H+ | lysosome | 3.1.1.13 | LIPA or CEL | - Closed in the default model.
MAR03588 | cholesterol-ester-dihomo-gamma + H2O -> cholesterol + dihomo-gamma-linolenate + H+ | lysosome | 3.1.1.13 | LIPA or CEL | - Closed in the default model.
MAR03589 | cholesterol-ester-arach + H2O -> arachidonate + cholesterol + H+ | lysosome | 3.1.1.13 | LIPA or CEL | 11230747, 8112342 Closed in the default model.
MAR03590 | cholesterol-ester-7,10,13,16-docosa + H2O -> adrenic acid + cholesterol + H+ | lysosome | 3.1.1.13 | LIPA or CEL | - Closed in the default model.
MAR03591 | cholesterol-ester-9,12,15,18-tetraco + H2O -> (9Z,12Z,15Z,18Z)-TTA + cholesterol + H+ | lysosome | 3.1.1.13 | LIPA or CEL | - Closed in the default model.
MAR03592 | cholesterol-ester-6,9,12,15,18-tetraco + H2O -> (6Z,9Z,12Z,15Z,18Z)-TPA + cholesterol + H+ | lysosome | 3.1.1.13 | LIPA or CEL | - Closed in the default model.
MAR03593 | cholesterol-ester-4,7,10,13,16-docosa + H2O -> (4Z,7Z,10Z,13Z,16Z)-DPA + cholesterol + H+ | lysosome | 3.1.1.13 | LIPA or CEL | - Closed in the default model.
MAR03594 | cholesterol-ester-11,14-eicosa + H2O -> (11Z,14Z)-eicosadienoic acid + cholesterol + H+ | lysosome | 3.1.1.13 | LIPA or CEL | - Closed in the default model.
MAR03595 | cholesterol-ester-13,16-docosa + H2O -> (13Z,16Z)-docosadienoic acid + cholesterol + H+ | lysosome | 3.1.1.13 | LIPA or CEL | - Closed in the default model.
MAR03596 | cholesterol-ester-10,13,16-docosa + H2O -> 10,13,16-docosatriynoic acid + cholesterol + H+ | lysosome | 3.1.1.13 | LIPA or CEL | - Closed in the default model.
MAR03625 | cholesterol + lauroyl-CoA -> cholesterol-ester-laur + CoA | endoplasmic reticulum | 2.3.1.26 | SOAT1 or SOAT2 | - Closed in the default model.
MAR03684 | cholesterol-ester-laur + H2O -> cholesterol + H+ + lauric acid | endoplasmic reticulum | 3.1.1.13 | LIPA or CEL | - Closed in the default model.
MAR03626 | cholesterol + tridecanoyl-CoA -> cholesterol-ester-tridec + CoA | endoplasmic reticulum | 2.3.1.26 | SOAT1 or SOAT2 | - Closed in the default model.
MAR03685 | cholesterol-ester-tridec + H2O -> cholesterol + H+ + tridecylic acid | endoplasmic reticulum | 3.1.1.13 | LIPA or CEL | - Closed in the default model.
MAR03627 | cholesterol + myristoyl-CoA -> cholesterol-ester-myrist + CoA | endoplasmic reticulum | 2.3.1.26 | SOAT1 or SOAT2 | - Closed in the default model.
MAR03686 | cholesterol-ester-myrist + H2O -> cholesterol + H+ + myristic acid | endoplasmic reticulum | 3.1.1.13 | LIPA or CEL | - Closed in the default model.
MAR03628 | (9E)-tetradecenoyl-CoA + cholesterol -> cholesterol-ester-9-tetrade + CoA | endoplasmic reticulum | 2.3.1.26 | SOAT1 or SOAT2 | - Closed in the default model.
MAR03687 | cholesterol-ester-9-tetrade + H2O -> (9E)-tetradecenoic acid + cholesterol + H+ | endoplasmic reticulum | 3.1.1.13 | LIPA or CEL | - Closed in the default model.
MAR03629 | (7Z)-tetradecenoyl-CoA + cholesterol -> cholesterol-ester-7-tetrade + CoA | endoplasmic reticulum | 2.3.1.26 | SOAT1 or SOAT2 | - Closed in the default model.
MAR03688 | cholesterol-ester-7-tetrade + H2O -> (7Z)-tetradecenoic acid + cholesterol + H+ | endoplasmic reticulum | 3.1.1.13 | LIPA or CEL | - Closed in the default model.
MAR03630 | 5-tetradecenoyl-CoA + cholesterol -> cholesterol-ester-5-tetra + CoA | endoplasmic reticulum | 2.3.1.26 | SOAT1 or SOAT2 | - Closed in the default model.
MAR03689 | cholesterol-ester-5-tetra + H2O -> cholesterol + H+ + physeteric acid | endoplasmic reticulum | 3.1.1.13 | LIPA or CEL | - Closed in the default model.
MAR03631 | cholesterol + pentadecanoyl-CoA -> cholesterol-ester-penta + CoA | endoplasmic reticulum | 2.3.1.26 | SOAT1 or SOAT2 | - Closed in the default model.
MAR03690 | cholesterol-ester-penta + H2O -> cholesterol + H+ + pentadecylic acid | endoplasmic reticulum | 3.1.1.13 | LIPA or CEL | - Closed in the default model.
MAR03632 | cholesterol + palmitoyl-CoA -> cholesterol-ester-palm + CoA | endoplasmic reticulum | 2.3.1.26 | SOAT1 or SOAT2 | 2760547, 7822296, 9242919 Closed in the default model.
MAR03691 | cholesterol-ester-palm + H2O -> cholesterol + H+ + palmitate | endoplasmic reticulum | 3.1.1.13 | LIPA or CEL | 11230747, 8112342 Closed in the default model.
MAR03633 | 7-hexadecenoyl-CoA + cholesterol -> cholesterol-ester-7-hexa + CoA | endoplasmic reticulum | 2.3.1.26 | SOAT1 or SOAT2 | - Closed in the default model.
MAR03692 | cholesterol-ester-7-hexa + H2O -> 7-palmitoleic acid + cholesterol + H+ | endoplasmic reticulum | 3.1.1.13 | LIPA or CEL | - Closed in the default model.
MAR03634 | cholesterol + palmitoleoyl-CoA -> cholesterol-ester-palmn + CoA | endoplasmic reticulum | 2.3.1.26 | SOAT1 or SOAT2 | 2760547, 7822296, 9242919 Closed in the default model.
MAR03693 | cholesterol-ester-palmn + H2O -> cholesterol + H+ + palmitolate | endoplasmic reticulum | 3.1.1.13 | LIPA or CEL | 11230747, 8112342 Closed in the default model.
MAR03635 | cholesterol + heptadecanoyl-CoA -> cholesterol-ester-hepta + CoA | endoplasmic reticulum | 2.3.1.26 | SOAT1 or SOAT2 | - Closed in the default model.
MAR03694 | cholesterol-ester-hepta + H2O -> cholesterol + H+ + margaric acid | endoplasmic reticulum | 3.1.1.13 | LIPA or CEL | - Closed in the default model.
MAR03636 | (10Z)-heptadecenoyl-CoA + cholesterol -> cholesterol-ester-10-hepta + CoA | endoplasmic reticulum | 2.3.1.26 | SOAT1 or SOAT2 | - Closed in the default model.
MAR03695 | cholesterol-ester-10-hepta + H2O -> (10Z)-heptadecenoic acid + cholesterol + H+ | endoplasmic reticulum | 3.1.1.13 | LIPA or CEL | - Closed in the default model.
MAR03637 | 9-heptadecenoyl-CoA + cholesterol -> cholesterol-ester-9-heptade + CoA | endoplasmic reticulum | 2.3.1.26 | SOAT1 or SOAT2 | - Closed in the default model.
MAR03696 | cholesterol-ester-9-heptade + H2O -> 9-heptadecylenic acid + cholesterol + H+ | endoplasmic reticulum | 3.1.1.13 | LIPA or CEL | - Closed in the default model.
MAR03638 | cholesterol + stearoyl-CoA -> cholesterol-ester-stea + CoA | endoplasmic reticulum | 2.3.1.26 | SOAT1 or SOAT2 | 2760547, 7822296, 9242919 Closed in the default model.
MAR03697 | cholesterol-ester-stea + H2O -> cholesterol + H+ + stearate | endoplasmic reticulum | 3.1.1.13 | LIPA or CEL | 11230747, 8112342 Closed in the default model.
MAR03639 | (13Z)-octadecenoyl-CoA + cholesterol -> cholesterol-ester-13-octade + CoA | endoplasmic reticulum | 2.3.1.26 | SOAT1 or SOAT2 | - Closed in the default model.
MAR03698 | cholesterol-ester-13-octade + H2O -> (13Z)-octadecenoic acid + cholesterol + H+ | endoplasmic reticulum | 3.1.1.13 | LIPA or CEL | - Closed in the default model.
MAR03640 | cholesterol + cis-vaccenoyl-CoA -> cholesterol-ester-cis-vac + CoA | endoplasmic reticulum | 2.3.1.26 | SOAT1 or SOAT2 | - Closed in the default model.
MAR03699 | cholesterol-ester-cis-vac + H2O -> cholesterol + cis-vaccenic acid + H+ | endoplasmic reticulum | 3.1.1.13 | LIPA or CEL | - Closed in the default model.
MAR03641 | cholesterol + oleoyl-CoA -> cholesterol-ester-ol + CoA | endoplasmic reticulum | 2.3.1.26 | SOAT1 or SOAT2 | 2760547, 7822296, 9242919 Closed in the default model.
MAR03700 | cholesterol-ester-ol + H2O -> cholesterol + H+ + oleate | endoplasmic reticulum | 3.1.1.13 | LIPA or CEL | 11230747, 8112342 Closed in the default model.
MAR03642 | (9E)-octadecenoyl-CoA + cholesterol -> cholesterol-ester-9-octa + CoA | endoplasmic reticulum | 2.3.1.26 | SOAT1 or SOAT2 | - Closed in the default model.
MAR03701 | cholesterol-ester-9-octa + H2O -> cholesterol + elaidate + H+ | endoplasmic reticulum | 3.1.1.13 | LIPA or CEL | - Closed in the default model.
MAR03643 | (7Z)-octadecenoyl-CoA + cholesterol -> cholesterol-ester-7-octade + CoA | endoplasmic reticulum | 2.3.1.26 | SOAT1 or SOAT2 | - Closed in the default model.
MAR03644 | (6Z,9Z)-octadecadienoyl-CoA + cholesterol -> cholesterol-ester-6,9-octa + CoA | endoplasmic reticulum | 2.3.1.26 | SOAT1 or SOAT2 | - Closed in the default model.
MAR03703 | cholesterol-ester-6,9-octa + H2O -> (6Z,9Z)-octadecadienoic acid + cholesterol + H+ | endoplasmic reticulum | 3.1.1.13 | LIPA or CEL | - Closed in the default model.
MAR03645 | cholesterol + nonadecanoyl-CoA -> cholesterol-ester-nanode + CoA | endoplasmic reticulum | 2.3.1.26 | SOAT1 or SOAT2 | - Closed in the default model.
MAR03704 | cholesterol-ester-nanode + H2O -> cholesterol + H+ + nonadecylic acid | endoplasmic reticulum | 3.1.1.13 | LIPA or CEL | - Closed in the default model.
MAR03646 | cholesterol + eicosanoyl-CoA -> cholesterol-ester-eico + CoA | endoplasmic reticulum | 2.3.1.26 | SOAT1 or SOAT2 | - Closed in the default model.
MAR03705 | cholesterol-ester-eico + H2O -> cholesterol + eicosanoate + H+ | endoplasmic reticulum | 3.1.1.13 | LIPA or CEL | - Closed in the default model.
MAR03647 | (13Z)-eicosenoyl-CoA + cholesterol -> cholesterol-ester-13-eicose + CoA | endoplasmic reticulum | 2.3.1.26 | SOAT1 or SOAT2 | - Closed in the default model.
MAR03706 | cholesterol-ester-13-eicose + H2O -> (13Z)-eicosenoic acid + cholesterol + H+ | endoplasmic reticulum | 3.1.1.13 | LIPA or CEL | - Closed in the default model.
MAR03648 | (11Z)-eicosenoyl-CoA + cholesterol -> cholesterol-ester-11-eico + CoA | endoplasmic reticulum | 2.3.1.26 | SOAT1 or SOAT2 | - Closed in the default model.
MAR03707 | cholesterol-ester-11-eico + H2O -> cholesterol + cis-gondoic acid + H+ | endoplasmic reticulum | 3.1.1.13 | LIPA or CEL | - Closed in the default model.
MAR03649 | 9-eicosenoyl-CoA + cholesterol -> cholesterol-ester-9-eicose + CoA | endoplasmic reticulum | 2.3.1.26 | SOAT1 or SOAT2 | - Closed in the default model.
MAR03708 | cholesterol-ester-9-eicose + H2O -> 9-eicosenoic acid + cholesterol + H+ | endoplasmic reticulum | 3.1.1.13 | LIPA or CEL | - Closed in the default model.
MAR03650 | (8Z,11Z)-eicosadienoyl-CoA + cholesterol -> cholesterol-ester-8,11-eico + CoA | endoplasmic reticulum | 2.3.1.26 | SOAT1 or SOAT2 | - Closed in the default model.
MAR03709 | cholesterol-ester-8,11-eico + H2O -> 8,11-eicosadienoic acid + cholesterol + H+ | endoplasmic reticulum | 3.1.1.13 | LIPA or CEL | - Closed in the default model.
MAR03651 | (5Z,8Z,11Z)-eicosatrienoyl-CoA + cholesterol -> cholesterol-ester-5,8,11-eico + CoA | endoplasmic reticulum | 2.3.1.26 | SOAT1 or SOAT2 | - Closed in the default model.
MAR03710 | cholesterol-ester-5,8,11-eico + H2O -> cholesterol + H+ + mead acid | endoplasmic reticulum | 3.1.1.13 | LIPA or CEL | - Closed in the default model.
MAR03652 | cholesterol + heneicosanoyl-CoA -> cholesterol-ester-heneico + CoA | endoplasmic reticulum | 2.3.1.26 | SOAT1 or SOAT2 | - Closed in the default model.
MAR03711 | cholesterol-ester-heneico + H2O -> cholesterol + H+ + henicosanoic acid | endoplasmic reticulum | 3.1.1.13 | LIPA or CEL | - Closed in the default model.
MAR03653 | cholesterol + docosanoyl-CoA -> cholesterol-ester-docosa + CoA | endoplasmic reticulum | 2.3.1.26 | SOAT1 or SOAT2 | - Closed in the default model.
MAR03712 | cholesterol-ester-docosa + H2O -> behenic acid + cholesterol + H+ | endoplasmic reticulum | 3.1.1.13 | LIPA or CEL | - Closed in the default model.
MAR03654 | (13Z)-docosenoyl-CoA + cholesterol -> cholesterol-ester-13-docose + CoA | endoplasmic reticulum | 2.3.1.26 | SOAT1 or SOAT2 | - Closed in the default model.
MAR03713 | cholesterol-ester-13-docose + H2O -> cholesterol + cis-erucic acid + H+ | endoplasmic reticulum | 3.1.1.13 | LIPA or CEL | - Closed in the default model.
MAR03655 | (11Z)-docosenoyl-CoA + cholesterol -> cholesterol-ester-11-docose + CoA | endoplasmic reticulum | 2.3.1.26 | SOAT1 or SOAT2 | - Closed in the default model.
MAR03714 | cholesterol-ester-11-docose + H2O -> cholesterol + cis-cetoleic acid + H+ | endoplasmic reticulum | 3.1.1.13 | LIPA or CEL | - Closed in the default model.
MAR03656 | cholesterol + tricosanoyl-CoA -> cholesterol-ester-trico + CoA | endoplasmic reticulum | 2.3.1.26 | SOAT1 or SOAT2 | - Closed in the default model.
MAR03715 | cholesterol-ester-trico + H2O -> cholesterol + H+ + tricosanoic acid | endoplasmic reticulum | 3.1.1.13 | LIPA or CEL | - Closed in the default model.
MAR03657 | cholesterol + tetracosanoyl-CoA -> cholesterol-ester-tetraco + CoA | endoplasmic reticulum | 2.3.1.26 | SOAT1 or SOAT2 | - Closed in the default model.
MAR03716 | cholesterol-ester-tetraco + H2O -> cholesterol + H+ + lignocerate | endoplasmic reticulum | 3.1.1.13 | LIPA or CEL | - Closed in the default model.
MAR03658 | (15Z)-tetracosenoyl-CoA + cholesterol -> cholesterol-ester-15-tetra + CoA | endoplasmic reticulum | 2.3.1.26 | SOAT1 or SOAT2 | - Closed in the default model.
MAR03717 | cholesterol-ester-15-tetra + H2O -> cholesterol + H+ + nervonic acid | endoplasmic reticulum | 3.1.1.13 | LIPA or CEL | - Closed in the default model.
MAR03659 | cholesterol + hexacosanoyl-CoA -> cholesterol-ester-hexacosa + CoA | endoplasmic reticulum | 2.3.1.26 | SOAT1 or SOAT2 | - Closed in the default model.
MAR03718 | cholesterol-ester-hexacosa + H2O -> cerotic acid + cholesterol + H+ | endoplasmic reticulum | 3.1.1.13 | LIPA or CEL | - Closed in the default model.
MAR03660 | cholesterol + hexacosenoyl-CoA -> cholesterol-ester-hexecose + CoA | endoplasmic reticulum | 2.3.1.26 | SOAT1 or SOAT2 | - Closed in the default model.
MAR03719 | cholesterol-ester-hexecose + H2O -> cholesterol + H+ + ximenic acid | endoplasmic reticulum | 3.1.1.13 | LIPA or CEL | - Closed in the default model.
MAR03661 | cholesterol + linolenoyl-CoA -> cholesterol-ester-linolen + CoA | endoplasmic reticulum | 2.3.1.26 | SOAT1 or SOAT2 | 2760547, 7822296, 9242919 Closed in the default model.
MAR03720 | cholesterol-ester-linolen + H2O -> cholesterol + H+ + linolenate | endoplasmic reticulum | 3.1.1.13 | LIPA or CEL | 11230747, 8112342 Closed in the default model.
MAR03662 | (6Z,9Z,12Z,15Z)-octadecatetraenoyl-CoA + cholesterol -> cholesterol-ester-6,9,12,15-octa + CoA | endoplasmic reticulum | 2.3.1.26 | SOAT1 or SOAT2 | - Closed in the default model.
MAR03721 | cholesterol-ester-6,9,12,15-octa + H2O -> cholesterol + H+ + stearidonic acid | endoplasmic reticulum | 3.1.1.13 | LIPA or CEL | - Closed in the default model.
MAR03663 | (8Z,11Z,14Z,17Z)-eicosatetraenoyl-CoA + cholesterol -> cholesterol-ester-8,11,14,17-eico + CoA | endoplasmic reticulum | 2.3.1.26 | SOAT1 or SOAT2 | - Closed in the default model.
MAR03722 | cholesterol-ester-8,11,14,17-eico + H2O -> cholesterol + H+ + omega-3-arachidonic acid | endoplasmic reticulum | 3.1.1.13 | LIPA or CEL | - Closed in the default model.
MAR03664 | (5Z,8Z,11Z,14Z,17Z)-eicosapentaenoyl-CoA + cholesterol -> cholesterol-ester-5,8,11,14,17-eico + CoA | endoplasmic reticulum | 2.3.1.26 | SOAT1 or SOAT2 | - Closed in the default model.
MAR03723 | cholesterol-ester-5,8,11,14,17-eico + H2O -> cholesterol + EPA + H+ | endoplasmic reticulum | 3.1.1.13 | LIPA or CEL | - Closed in the default model.
MAR03665 | (7Z,10Z,13Z,16Z,19Z)-docosapentaenoyl-CoA + cholesterol -> cholesterol-ester-7,10,13,16,19-docosa + CoA | endoplasmic reticulum | 2.3.1.26 | SOAT1 or SOAT2 | - Closed in the default model.
MAR03724 | cholesterol-ester-7,10,13,16,19-docosa + H2O -> cholesterol + DPA + H+ | endoplasmic reticulum | 3.1.1.13 | LIPA or CEL | - Closed in the default model.
MAR03666 | (9Z,12Z,15Z,18Z,21Z)-tetracosapentaenoyl-CoA + cholesterol -> cholesterol-ester-9,12,15,18,21-tetra + CoA | endoplasmic reticulum | 2.3.1.26 | SOAT1 or SOAT2 | - Closed in the default model.
MAR03725 | cholesterol-ester-9,12,15,18,21-tetra + H2O -> (9Z,12Z,15Z,18Z,21Z)-TPA + cholesterol + H+ | endoplasmic reticulum | 3.1.1.13 | LIPA or CEL | - Closed in the default model.
MAR03667 | (6Z,9Z,12Z,15Z,18Z,21Z)-tetracosahexaenoyl-CoA + cholesterol -> cholesterol-ester-6,9,12,15,18,21-tetra + CoA | endoplasmic reticulum | 2.3.1.26 | SOAT1 or SOAT2 | - Closed in the default model.
MAR03726 | cholesterol-ester-6,9,12,15,18,21-tetra + H2O -> (6Z,9Z,12Z,15Z,18Z,21Z)-THA + cholesterol + H+ | endoplasmic reticulum | 3.1.1.13 | LIPA or CEL | - Closed in the default model.
MAR03668 | (4Z,7Z,10Z,13Z,16Z,19Z)-docosahexaenoyl-CoA + cholesterol -> cholesterol-ester-4,7,10,13,16,19-doco + CoA | endoplasmic reticulum | 2.3.1.26 | SOAT1 or SOAT2 | - Closed in the default model.
MAR03727 | cholesterol-ester-4,7,10,13,16,19-doco + H2O -> cholesterol + DHA + H+ | endoplasmic reticulum | 3.1.1.13 | LIPA or CEL | - Closed in the default model.
MAR03669 | (11Z,14Z,17Z)-eicosatrienoyl-CoA + cholesterol -> cholesterol-ester-11,14,17-eico + CoA | endoplasmic reticulum | 2.3.1.26 | SOAT1 or SOAT2 | - Closed in the default model.
MAR03728 | cholesterol-ester-11,14,17-eico + H2O -> (11Z,14Z,17Z)-eicosatrienoic acid + cholesterol + H+ | endoplasmic reticulum | 3.1.1.13 | LIPA or CEL | - Closed in the default model.
MAR03670 | 13,16,19-docosatrienoyl-CoA + cholesterol -> cholesterol-ester-13,16,19-doco + CoA | endoplasmic reticulum | 2.3.1.26 | SOAT1 or SOAT2 | - Closed in the default model.
MAR03729 | cholesterol-ester-13,16,19-doco + H2O -> 13,16,19-docosatrienoic acid + cholesterol + H+ | endoplasmic reticulum | 3.1.1.13 | LIPA or CEL | - Closed in the default model.
MAR03671 | 10,13,16,19-docosatetraenoyl-CoA + cholesterol -> cholesterol-ester-10,13,16,19-docosa + CoA | endoplasmic reticulum | 2.3.1.26 | SOAT1 or SOAT2 | - Closed in the default model.
MAR03672 | 12,15,18,21-tetracosatetraenoyl-CoA + cholesterol -> cholesterol-ester-12,15,18,21-tetracosa + CoA | endoplasmic reticulum | 2.3.1.26 | SOAT1 or SOAT2 | - Closed in the default model.
MAR03673 | cholesterol + linoleoyl-CoA -> cholesterol-ester-lin + CoA | endoplasmic reticulum | 2.3.1.26 | SOAT1 or SOAT2 | 2760547, 7822296, 9242919 Closed in the default model.
MAR03732 | cholesterol-ester-lin + H2O -> cholesterol + H+ + linoleate | endoplasmic reticulum | 3.1.1.13 | LIPA or CEL | 11230747, 8112342 Closed in the default model.
MAR03674 | cholesterol + gamma-linolenoyl-CoA -> cholesterol-ester-gamma-lin + CoA | endoplasmic reticulum | 2.3.1.26 | SOAT1 or SOAT2 | 2760547, 7822296, 9242919 Closed in the default model.
MAR03733 | cholesterol-ester-gamma-lin + H2O -> cholesterol + gamma-linolenate + H+ | endoplasmic reticulum | 3.1.1.13 | LIPA or CEL | 11230747, 8112342 Closed in the default model.
MAR03675 | cholesterol + dihomo-gamma-linolenoyl-CoA -> cholesterol-ester-dihomo-gamma + CoA | endoplasmic reticulum | 2.3.1.26 | SOAT1 or SOAT2 | - Closed in the default model.
MAR03734 | cholesterol-ester-dihomo-gamma + H2O -> cholesterol + dihomo-gamma-linolenate + H+ | endoplasmic reticulum | 3.1.1.13 | LIPA or CEL | - Closed in the default model.
MAR03676 | arachidonyl-CoA + cholesterol -> cholesterol-ester-arach + CoA | endoplasmic reticulum | 2.3.1.26 | SOAT1 or SOAT2 | 2760547, 7822296, 9242919 Closed in the default model.
MAR03735 | cholesterol-ester-arach + H2O -> arachidonate + cholesterol + H+ | endoplasmic reticulum | 3.1.1.13 | LIPA or CEL | 11230747, 8112342 Closed in the default model.
MAR03677 | (7Z,10Z,13Z,16Z)-docosatetraenoyl-CoA + cholesterol -> cholesterol-ester-7,10,13,16-docosa + CoA | endoplasmic reticulum | 2.3.1.26 | SOAT1 or SOAT2 | - Closed in the default model.
MAR03736 | cholesterol-ester-7,10,13,16-docosa + H2O -> adrenic acid + cholesterol + H+ | endoplasmic reticulum | 3.1.1.13 | LIPA or CEL | - Closed in the default model.
MAR03678 | (9Z,12Z,15Z,18Z)-tetracosatetraenoyl-CoA + cholesterol -> cholesterol-ester-9,12,15,18-tetraco + CoA | endoplasmic reticulum | 2.3.1.26 | SOAT1 or SOAT2 | - Closed in the default model.
MAR03737 | cholesterol-ester-9,12,15,18-tetraco + H2O -> (9Z,12Z,15Z,18Z)-TTA + cholesterol + H+ | endoplasmic reticulum | 3.1.1.13 | LIPA or CEL | - Closed in the default model.
MAR03679 | (6Z,9Z,12Z,15Z,18Z)-tetracosapentaenoyl-CoA + cholesterol -> cholesterol-ester-6,9,12,15,18-tetraco + CoA | endoplasmic reticulum | 2.3.1.26 | SOAT1 or SOAT2 | - Closed in the default model.
MAR03738 | cholesterol-ester-6,9,12,15,18-tetraco + H2O -> (6Z,9Z,12Z,15Z,18Z)-TPA + cholesterol + H+ | endoplasmic reticulum | 3.1.1.13 | LIPA or CEL | - Closed in the default model.
MAR03680 | (4Z,7Z,10Z,13Z,16Z)-docosapentaenoyl-CoA + cholesterol -> cholesterol-ester-4,7,10,13,16-docosa + CoA | endoplasmic reticulum | 2.3.1.26 | SOAT1 or SOAT2 | - Closed in the default model.
MAR03739 | cholesterol-ester-4,7,10,13,16-docosa + H2O -> (4Z,7Z,10Z,13Z,16Z)-DPA + cholesterol + H+ | endoplasmic reticulum | 3.1.1.13 | LIPA or CEL | - Closed in the default model.
MAR03681 | (11Z,14Z)-eicosadienoyl-CoA + cholesterol -> cholesterol-ester-11,14-eicosa + CoA | endoplasmic reticulum | 2.3.1.26 | SOAT1 or SOAT2 | - Closed in the default model.
MAR03740 | cholesterol-ester-11,14-eicosa + H2O -> (11Z,14Z)-eicosadienoic acid + cholesterol + H+ | endoplasmic reticulum | 3.1.1.13 | LIPA or CEL | - Closed in the default model.
MAR03682 | (13Z,16Z)-docosadienoyl-CoA + cholesterol -> cholesterol-ester-13,16-docosa + CoA | endoplasmic reticulum | 2.3.1.26 | SOAT1 or SOAT2 | - Closed in the default model.
MAR03741 | cholesterol-ester-13,16-docosa + H2O -> (13Z,16Z)-docosadienoic acid + cholesterol + H+ | endoplasmic reticulum | 3.1.1.13 | LIPA or CEL | - Closed in the default model.
MAR03683 | 10,13,16-docosatrienoyl-CoA + cholesterol -> cholesterol-ester-10,13,16-docosa + CoA | endoplasmic reticulum | 2.3.1.26 | SOAT1 or SOAT2 | - Closed in the default model.